Vitamin B6 metabolism in Stenotrophomonas maltophilia (strain K279a)
Subsystem of Path2Models BMID000000141348, a genome-scale metabolic model of Stenotrophomonas maltophilia (strain K279a). It holds 24 reactions and 14 genes.
The model assigns no subsystems; reactions are grouped by the KEGG pathway of their KEGG reaction, so a group may be only a fragment of its pathway. Arrows are two-way because the pipeline did not curate directions.

- H2O + pyridoxamine 5'-phosphate(1-) + dioxygen <=> NH4(+) + pyridoxal 5'-phosphate + hydrogen peroxide in the intracellular. Pyridoxamine-5'-phosphate:oxygen oxidoreductase (deaminating) (EC 1.4.3.5), encoded by Smlt3616 or MetaCyc_GJE8_3498_MONOMER.
- H2O + dioxygen + pyridoxaminium(1+) <=> NH4(+) + hydrogen peroxide + pyridoxal in the intracellular. Pyridoxamine:oxygen oxidoreductase (deaminating) (EC 1.4.3.5), encoded by Smlt3616.
- H(+) + 2-(acetamidomethylidene)succinate(2-) + 2 H2O <=> CO(2) + NH4(+) + 4-oxobutanoate + acetate in the intracellular. 2-(Acetamidomethylene)succinate amidohydrolase (deaminating, decarboxylating) (EC 3.5.1.29), no gene assigned.
- 2 H(+) + (2S)-2-amino-3-oxo-4-(phosphonatooxy)butanoate <=> 3-ammonio-2-oxopropyl phosphate(1-) + CO(2) in the intracellular. R07406 (EC 1.1.1.262), no gene assigned.
- H(+) + 2 H2O + pyridoxine 5'-phosphate(2-) + phosphate <=> 3-ammonio-2-oxopropyl phosphate(1-) + 1-deoxy-D-xylulose 5-phosphate(2-) in the intracellular. pyridoxine 5'-phosphate synthase (EC 2.6.99.2), encoded by Smlt0015 or MetaCyc_GJE8_15_MONOMER.
- H(+) + 5-hydroxy-6-methylpyridine-3,4-dicarboxylate <=> CO(2) + 5-hydroxy-6-methylpyridine-3-carboxylate in the intracellular. 3-Hydroxy-2-methylpyridine-4,5-dicarboxylate 4-carboxy-lyase (EC 4.1.1.51), no gene assigned.
- 5-hydroxy-6-methylpyridine-3-carboxylate + dioxygen + NADPH <=> 2-(acetamidomethylidene)succinate(2-) + NADP(+) in the intracellular. 3-hydroxy-2-methylpyridine-5-carboxylate,NADPH:oxygen oxidoreductase (decyclizing) (EC 1.14.12.4), no gene assigned.
- H(+) + pyridoxal + NADPH <=> pyridoxine + NADP(+) in the intracellular. Pyridoxine:NADP+ 4-oxidoreductase (EC 1.1.1.65), encoded by Smlt3616.
- H(+) + pyridoxine 5'-phosphate(2-) + ADP <=> ATP + pyridoxine in the intracellular. ATP:pyridoxine 5'-phosphotransferase (EC 2.7.1.-, 2.7.1.35), encoded by Smlt1997.
- dioxygen + pyridoxine <=> hydrogen peroxide + pyridoxal in the intracellular. Pyridoxine:oxygen oxidoreductase (deaminating) (EC 1.1.3.12, 1.4.3.5), encoded by Smlt3616 or MetaCyc_GJE8_2175_MONOMER.
- H(+) + pyridoxal 5'-phosphate + ADP <=> ATP + pyridoxal in the intracellular. ATP:pyridoxal 5'-phosphotransferase (EC 2.7.1.35), encoded by Smlt1997 or MetaCyc_GJE8_1949_MONOMER.
- pyridoxal + phosphate <=> pyridoxal 5'-phosphate + H2O in the intracellular. pyridoxal-5'-phosphate phosphohydrolase (EC 3.1.3.74), encoded by Smlt1997.
- dioxygen + pyridoxine 5'-phosphate(2-) <=> pyridoxal 5'-phosphate + hydrogen peroxide in the intracellular. Pyridoxine 5-phosphate:oxygen oxidoreductase (EC 1.4.3.5), encoded by Smlt3616 or MetaCyc_GJE8_3498_MONOMER.
- H(+) + NADH(2-) + 4-pyridoxolactone <=> pyridoxal + NAD(+) in the intracellular. Pyridoxal:NAD+ 4-oxidoreductase (EC 1.1.1.107), encoded by MetaCyc_GJE8_2523_MONOMER.
- 2 H(+) + NADH(2-) + (2S)-2-amino-3-oxo-4-(phosphonatooxy)butanoate <=> 4-(phosphonooxy)-L-threonine + NAD(+) in the intracellular. NAD-dependent threonine 4-phosphate dehydrogenase (EC 1.1.1.262), encoded by Smlt0819.
- H(+) + NADH(2-) + (R)-3-hydroxy-2-oxo-4-(phosphonatoooxy)butanoate <=> 4-O-phosphonato-D-erythronate(3-) + NAD(+) in the intracellular. 4-phospho-D-erythronate:NAD+ 2-oxidoreductase (EC 1.1.1.290), encoded by MetaCyc_GJE8_2134_MONOMER.
- H2O + D-erythrose 4-phosphate(2-) + NAD(+) <=> 2 H(+) + NADH(2-) + 4-O-phosphonato-D-erythronate(3-) in the intracellular. D-erythrose 4-phosphate:NAD+ oxidoreductase (EC 1.2.1.72), encoded by MetaCyc_GJE8_3678_MONOMER.
- H2O + 4-(phosphonooxy)-L-threonine <=> 4-hydroxy-L-threonine + phosphate in the intracellular. O-Phospho-4-hydroxy-L-threonine phospho-lyase (adding water) (EC 4.2.3.1), encoded by Smlt2158.
- 2-oxoglutarate + 4-(phosphonooxy)-L-threonine <=> (R)-3-hydroxy-2-oxo-4-(phosphonatoooxy)butanoate + L-glutamate in the intracellular. O-Phospho-4-hydroxy-L-threonine:2-oxoglutarate aminotransferase (EC 2.6.1.52), encoded by Smlt3098 or MetaCyc_GJE8_2999_MONOMER.
- pyruvate + pyridoxaminium(1+) <=> pyridoxal + L-alanine zwitterion in the intracellular. Pyridoxamine:pyruvate aminotransferase (EC 2.6.1.30), no gene assigned.
- H2O + pyridoxine 5'-phosphate(2-) <=> pyridoxine + phosphate in the intracellular. pyridoxine-5'-phosphate phosphohydrolase (EC 3.1.3.74), encoded by Smlt1997.
- H(+) + pyridoxamine 5'-phosphate(1-) + ADP <=> ATP + pyridoxaminium(1+) in the intracellular. ATP:pyridoxal 5'-phosphotransferase (EC 2.7.1.35), encoded by Smlt1997 or MetaCyc_GJE8_1949_MONOMER.
- H2O + pyridoxamine 5'-phosphate(1-) <=> pyridoxaminium(1+) + phosphate in the intracellular. pyridoxamine-5'-phosphate phosphohydrolase (EC 3.1.3.74), encoded by Smlt1997.
- H(+) + 4-pyridoxate <=> 4-pyridoxolactone + H2O in the intracellular. 4-Pyridoxolactone lactonohydrolase (EC 3.1.1.27), no gene assigned.